MetaCyc:chorismate biosynthesis from 3-dehydroquinate in Arabidopsis thaliana
Subsystem of Model Exported from COBRA Toolbox (emilpaulitz/PCM), a genome-scale metabolic model of Arabidopsis thaliana. It holds 5 reactions and 2 genes.

- 3-Dehydroquinate ⇌ H2O, water + 3-Dehydroshikimate in the chloroplast. 3-dehydroquinate hydro-lyase (EC 4.2.1.10), no gene assigned. Rhea 21096, 21097; KEGG R03084; MetaNetX MNXR153359.
- NADPH + H+, proton + 3-Dehydroshikimate → NADP+ + Shikimate in the chloroplast. shikimate:NADP+ 3-oxidoreductase (EC 1.1.1.25, 1.1.1.282), no gene assigned. Rhea 17737, 17738; KEGG R02413; MetaNetX MNXR104378.
- Adenosine 5-triphosphate + Shikimate → Adenosine 5-diphosphate + H+, proton + Shikimate 3-phosphate in the chloroplast. SA kinase (EC 2.7.1.71), encoded by AXG93_4139s1080. Rhea 13121, 13122; KEGG R02412; MetaNetX MNXR104379.
- Phosphoenolpyruvate + Shikimate 3-phosphate ⇌ Orthophosphate + 5-Enolpyruvyl-shikimate-3-phosphate in the chloroplast. phosphoenolpyruvate:3-phosphoshikimate 5-O-(1-carboxyvinyl)-transferase (EC 2.5.1.19), encoded by AXG93_93s1370. Rhea 21256, 21257; KEGG R03460; MetaNetX MNXR103226.
- 5-Enolpyruvyl-shikimate-3-phosphate → Orthophosphate + Chorismate in the chloroplast. 5-O-(1-Carboxyvinyl)-3-phosphoshikimate phosphate-lyase (chorismate-forming) (EC 4.2.3.5), no gene assigned. Rhea 21020, 21021; KEGG R01714; MetaNetX MNXR96709.

Genes: AXG93_93s1370, AXG93_4139s1080